Cell Envelope Biosynthesis in an organism or community that the file does not name
Subsystem of iG2583_1286 (pascalaldo/bigg_models_data), a genome-scale metabolic model of an organism or community that the file does not name. It holds 132 reactions and 49 genes.

reaction | equation | compartment | EC | gene rule | PMID
3OAR40: 3-oxoacyl-[acyl-carrier-protein] reductase (n-C4:0) | H+ + Acetoacetyl-ACP + NADPH ⇌ (3R)-3-Hydroxyacyl-[acyl-carrier protein] + NADP+ | cytosol | 1.1.1.100 | G2583_1353 | -
3HAD40: 3-hydroxyacyl-[acyl-carrier-protein] dehydratase (n-C4:0) | (3R)-3-Hydroxyacyl-[acyl-carrier protein] → But-2-enoyl-[acyl-carrier protein] + H2O | cytosol | 4.2.1.58 | G2583_1189 or G2583_0183 | -
EAR40x: enoyl-[acyl-carrier-protein] reductase (NADH) (n-C4:0) | But-2-enoyl-[acyl-carrier protein] + NADH + H+ → Butyryl-ACP (n-C4:0ACP) + NAD+ | cytosol | 2.3.1.- | G2583_1630 | -
3OAS60: 3-oxoacyl-[acyl-carrier-protein] synthase (n-C6:0) | H+ + Malonyl-[acyl-carrier protein] + Butyryl-ACP (n-C4:0ACP) → acyl carrier protein + CO2 + 3-Oxohexanoyl-[acyl-carrier protein] | cytosol | 2.3.1.86 | G2583_1355 or G2583_2860 | -
3OAR60: 3-oxoacyl-[acyl-carrier-protein] reductase (n-C6:0) | H+ + NADPH + 3-Oxohexanoyl-[acyl-carrier protein] ⇌ (R)-3-Hydroxyhexanoyl-[acyl-carrier protein] + NADP+ | cytosol | 1.1.1.100, 2.3.1.-, 2.3.1.85 | G2583_1353 | -
3HAD60: 3-hydroxyacyl-[acyl-carrier-protein] dehydratase (n-C6:0) | (R)-3-Hydroxyhexanoyl-[acyl-carrier protein] → H2O + trans-Hex-2-enoyl-[acyl-carrier protein] | cytosol | 2.3.1.-, 2.3.1.85, 2.3.1.86 | G2583_1189 or G2583_0183 | -
EAR60x: enoyl-[acyl-carrier-protein] reductase (NADH) (n-C6:0) | NADH + H+ + trans-Hex-2-enoyl-[acyl-carrier protein] → Hexanoyl-ACP (n-C6:0ACP) + NAD+ | cytosol | 2.3.1.- | G2583_1630 | -
3OAS80: 3-oxoacyl-[acyl-carrier-protein] synthase (n-C8:0) | H+ + Hexanoyl-ACP (n-C6:0ACP) + Malonyl-[acyl-carrier protein] → acyl carrier protein + 3-Oxooctanoyl-[acyl-carrier protein] + CO2 | cytosol | 2.3.1.86 | G2583_2860 or G2583_1355 | -
3OAR80: 3-oxoacyl-[acyl-carrier-protein] reductase (n-C8:0) | 3-Oxooctanoyl-[acyl-carrier protein] + H+ + NADPH ⇌ (R)-3-Hydroxyoctanoyl-[acyl-carrier protein] + NADP+ | cytosol | 1.1.1.100, 2.3.1.-, 2.3.1.85 | G2583_1353 | -
3HAD80: 3-hydroxyacyl-[acyl-carrier-protein] dehydratase (n-C8:0) | (R)-3-Hydroxyoctanoyl-[acyl-carrier protein] → H2O + trans-Oct-2-enoyl-[acyl-carrier protein] | cytosol | 2.3.1.-, 2.3.1.85, 2.3.1.86 | G2583_1189 or G2583_0183 | -
EAR80x: enoyl-[acyl-carrier-protein] reductase (NADH) (n-C8:0) | NADH + H+ + trans-Oct-2-enoyl-[acyl-carrier protein] → Octanoyl-ACP (n-C8:0ACP) + NAD+ | cytosol | 2.3.1.- | G2583_1630 | -
3OAS100: 3-oxoacyl-[acyl-carrier-protein] synthase (n-C10:0) | Octanoyl-ACP (n-C8:0ACP) + H+ + Malonyl-[acyl-carrier protein] → acyl carrier protein + CO2 + 3-Oxodecanoyl-[acyl-carrier protein] | cytosol | 2.3.1.86 | G2583_2860 or G2583_1355 | -
3OAR100: 3-oxoacyl-[acyl-carrier-protein] reductase (n-C10:0) | H+ + 3-Oxodecanoyl-[acyl-carrier protein] + NADPH ⇌ (R)-3-Hydroxydecanoyl-[acyl-carrier protein] + NADP+ | cytosol | 1.1.1.100, 2.3.1.-, 2.3.1.85 | G2583_1353 | -
3HAD100: 3-hydroxyacyl-[acyl-carrier-protein] dehydratase (n-C10:0) | (R)-3-Hydroxydecanoyl-[acyl-carrier protein] → trans-Dec-2-enoyl-[acyl-carrier protein] + H2O | cytosol | 2.3.1.-, 2.3.1.85, 2.3.1.86 | G2583_1189 or G2583_0183 | -
EAR100x: enoyl-[acyl-carrier-protein] reductase (NADH) (n-C10:0) | NADH + trans-Dec-2-enoyl-[acyl-carrier protein] + H+ → Decanoyl-ACP (n-C10:0ACP) + NAD+ | cytosol | 2.3.1.- | G2583_1630 | -
3OAS120: 3-oxoacyl-[acyl-carrier-protein] synthase (n-C12:0) | H+ + Malonyl-[acyl-carrier protein] + Decanoyl-ACP (n-C10:0ACP) → acyl carrier protein + CO2 + 3-Oxododecanoyl-[acyl-carrier protein] | cytosol | 2.3.1.86 | G2583_1355 or G2583_2860 | -
3OAR120: 3-oxoacyl-[acyl-carrier-protein] reductase (n-C12:0) | H+ + 3-Oxododecanoyl-[acyl-carrier protein] + NADPH ⇌ (R)-3-Hydroxydodecanoyl-[acyl-carrier protein] + NADP+ | cytosol | 1.1.1.100, 2.3.1.-, 2.3.1.85 | G2583_1353 | -
3HAD120: 3-hydroxyacyl-[acyl-carrier-protein] dehydratase (n-C12:0) | (R)-3-Hydroxydodecanoyl-[acyl-carrier protein] → H2O + trans-Dodec-2-enoyl-[acyl-carrier protein] | cytosol | 2.3.1.-, 2.3.1.85, 2.3.1.86 | G2583_0183 or G2583_1189 | -
EAR120x: enoyl-[acyl-carrier-protein] reductase (NADH) (n-C12:0) | NADH + H+ + trans-Dodec-2-enoyl-[acyl-carrier protein] → Dodecanoyl-ACP (n-C12:0ACP) + NAD+ | cytosol | 2.3.1.- | G2583_1630 | -
3OAS140: 3-oxoacyl-[acyl-carrier-protein] synthase (n-C14:0) | Dodecanoyl-ACP (n-C12:0ACP) + H+ + Malonyl-[acyl-carrier protein] → acyl carrier protein + CO2 + 3-Oxotetradecanoyl-[acyl-carrier protein] | cytosol | 2.3.1.86 | G2583_2860 or G2583_1355 | -
3OAR140: 3-oxoacyl-[acyl-carrier-protein] reductase (n-C14:0) | H+ + NADPH + 3-Oxotetradecanoyl-[acyl-carrier protein] ⇌ (R)-3-Hydroxytetradecanoyl-[acyl-carrier protein] + NADP+ | cytosol | 1.1.1.100, 2.3.1.-, 2.3.1.85 | G2583_1353 | -
3HAD140: 3-hydroxyacyl-[acyl-carrier-protein] dehydratase (n-C14:0) | (R)-3-Hydroxytetradecanoyl-[acyl-carrier protein] → H2O + trans-Tetradec-2-enoyl-[acyl-carrier protein] | cytosol | 2.3.1.-, 2.3.1.85, 2.3.1.86 | G2583_1189 or G2583_0183 | -
EAR140x: enoyl-[acyl-carrier-protein] reductase (NADH) (n-C14:0) | NADH + H+ + trans-Tetradec-2-enoyl-[acyl-carrier protein] → Myristoyl-ACP (n-C14:0ACP) + NAD+ | cytosol | 2.3.1.- | G2583_1630 | -
3OAS160: 3-oxoacyl-[acyl-carrier-protein] synthase (n-C16:0) | Myristoyl-ACP (n-C14:0ACP) + Malonyl-[acyl-carrier protein] + H+ → acyl carrier protein + CO2 + 3-Oxohexadecanoyl-[acyl-carrier protein] | cytosol | 2.3.1.86 | G2583_2860 or G2583_1355 | -
3OAR160: 3-oxoacyl-[acyl-carrier-protein] reductase (n-C16:0) | H+ + 3-Oxohexadecanoyl-[acyl-carrier protein] + NADPH ⇌ R-3-hydroxypalmitoyl-[acyl-carrier protein] + NADP+ | cytosol | 1.1.1.100, 2.3.1.-, 2.3.1.85 | G2583_1353 | -
3HAD160: 3-hydroxyacyl-[acyl-carrier-protein] dehydratase (n-C16:0) | R-3-hydroxypalmitoyl-[acyl-carrier protein] → trans-Hexadec-2-enoyl-[acyl-carrier protein] + H2O | cytosol | 2.3.1.-, 2.3.1.85, 2.3.1.86 | G2583_1189 or G2583_0183 | -
EAR160x: enoyl-[acyl-carrier-protein] reductase (NADH) (n-C16:0) | trans-Hexadec-2-enoyl-[acyl-carrier protein] + NADH + H+ → Palmitoyl-ACP (n-C16:0ACP) + NAD+ | cytosol | 1.3.1.9 | G2583_1630 | -
3OAS180: 3-oxoacyl-[acyl-carrier-protein] synthase (n-C18:0) | H+ + Malonyl-[acyl-carrier protein] + Palmitoyl-ACP (n-C16:0ACP) → acyl carrier protein + CO2 + 3-Oxooctadecanoyl-[acyl-carrier protein] | cytosol | 2.3.1.41 | G2583_1355 or G2583_2860 | -
3OAR180: 3-oxoacyl-[acyl-carrier-protein] reductase (n-C18:0) | H+ + 3-Oxooctadecanoyl-[acyl-carrier protein] + NADPH ⇌ (R)-3-Hydroxyoctadecanoyl-[acyl-carrier protein] + NADP+ | cytosol | 1.1.1.100 | G2583_1353 | -
3HAD180: 3-hydroxyacyl-[acyl-carrier-protein] dehydratase (n-C18:0) | (R)-3-Hydroxyoctadecanoyl-[acyl-carrier protein] → H2O + trans-octadec-2-enoyl-[acyl-carrier protein] | cytosol | 2.3.1.-, 4.2.1.-, 4.2.1.61 | G2583_1189 or G2583_0183 | -
EAR180x: enoyl-[acyl-carrier-protein] reductase (NADH) (n-C18:0) | NADH + H+ + trans-octadec-2-enoyl-[acyl-carrier protein] → Octadecanoyl-ACP (n-C18:0ACP) + NAD+ | cytosol | 1.3.1.9 | G2583_1630 | -
EAR180y: enoyl-[acyl-carrier-protein] reductase (NADPH) (n-C18:0) | H+ + trans-octadec-2-enoyl-[acyl-carrier protein] + NADPH → Octadecanoyl-ACP (n-C18:0ACP) + NADP+ | cytosol | 1.3.1.10 | G2583_1630 | -
AACPS1: acyl-[acyl-carrier-protein] synthetase (n-C14:0) | acyl carrier protein + tetradecanoate (n-C14:0) + ATP → AMP + Myristoyl-ACP (n-C14:0ACP) + Diphosphate | cytosol | 6.2.1.20 | G2583_3491 and G2583_1354 | -
FA140ACPHi: fatty-acyl-ACP hydrolase | Myristoyl-ACP (n-C14:0ACP) + H2O → acyl carrier protein + H+ + tetradecanoate (n-C14:0) | cytosol | 3.1.2.14 | G2583_0513 | -
AACPS2: acyl-[acyl-carrier-protein] synthetase  (n-C14:1) | acyl carrier protein + tetradecenoate (n-C14:1) + ATP → Diphosphate + cis-tetradec-7-enoyl-[acyl-carrier protein] (n-C14:1) + AMP | cytosol | 6.2.1.20 | G2583_3491 and G2583_1354 | -
3OAS161: 3-oxoacyl-[acyl-carrier-protein] synthase (n-C16:1) | cis-tetradec-7-enoyl-[acyl-carrier protein] (n-C14:1) + H+ + Malonyl-[acyl-carrier protein] → acyl carrier protein + CO2 + 3-oxo-cis-palm-9-eoyl-[acyl-carrier protein] | cytosol | 2.3.1.41 | G2583_2860 | -
3OAR161: 3-oxoacyl-[acyl-carrier-protein] reductase (n-C16:1) | H+ + 3-oxo-cis-palm-9-eoyl-[acyl-carrier protein] + NADPH → NADP+ + (R)-3-hydroxy-cis-palm-9-eoyl-[acyl-carrier protein] | cytosol | 1.1.1.100 | G2583_1353 | -
3HAD161: 3-hydroxyacyl-[acyl-carrier-protein] dehydratase (n-C16:1) | (R)-3-hydroxy-cis-palm-9-eoyl-[acyl-carrier protein] → trans-3-cis-9-palmitoleoyl-[acyl-carrier protein] + H2O | cytosol | 4.2.1.61 | G2583_0183 or G2583_1189 | -
EAR161x: enoyl-[acyl-carrier-protein] reductase (NADH) (n-C16:1) | trans-3-cis-9-palmitoleoyl-[acyl-carrier protein] + NADH + H+ → cis-hexadec-9-enoyl-[acyl-carrier protein] (n-C16:1) + NAD+ | cytosol | 1.3.1.9 | G2583_1630 | -
3OAS181: 3-oxoacyl-[acyl-carrier-protein] synthase (n-C18:1) | cis-hexadec-9-enoyl-[acyl-carrier protein] (n-C16:1) + H+ + Malonyl-[acyl-carrier protein] → acyl carrier protein + CO2 + 3-oxo-cis-vacc-11-enoyl-[acyl-carrier protein] | cytosol | 2.3.1.179 | G2583_1355 | -
3OAR181: 3-oxoacyl-[acyl-carrier-protein] reductase (n-C18:1) | H+ + 3-oxo-cis-vacc-11-enoyl-[acyl-carrier protein] + NADPH → (R)-3-hydroxy-cis-vacc-11-enoyl-[acyl-carrier protein] + NADP+ | cytosol | 1.1.1.100 | G2583_1353 | -
3HAD181: 3-hydroxyacyl-[acyl-carrier-protein] dehydratase (n-C18:1) | (R)-3-hydroxy-cis-vacc-11-enoyl-[acyl-carrier protein] → H2O + trans-3-cis-11-vacceoyl-[acyl-carrier protein] | cytosol | 4.2.1.61 | G2583_1189 or G2583_0183 | -
EAR181x: enoyl-[acyl-carrier-protein] reductase (NADH) (n-C18:1) | NADH + H+ + trans-3-cis-11-vacceoyl-[acyl-carrier protein] → cis-octadec-11-enoyl-[acyl-carrier protein] (n-C18:1) + NAD+ | cytosol | 1.3.1.9 | G2583_1630 | -
EAR181y: enoyl-[acyl-carrier-protein] reductase (NADPH) (n-C18:1) | H+ + trans-3-cis-11-vacceoyl-[acyl-carrier protein] + NADPH → cis-octadec-11-enoyl-[acyl-carrier protein] (n-C18:1) + NADP+ | cytosol | 1.3.1.10 | G2583_1630 | -
AACPS3: acyl-[acyl-carrier-protein] synthetase  (n-C16:0) | acyl carrier protein + ATP + Hexadecanoate (n-C16:0) → AMP + Diphosphate + Palmitoyl-ACP (n-C16:0ACP) | cytosol | 6.2.1.20 | G2583_3491 and G2583_1354 | -
FA160ACPHi: fatty-acyl-ACP hydrolase | H2O + Palmitoyl-ACP (n-C16:0ACP) → acyl carrier protein + H+ + Hexadecanoate (n-C16:0) | cytosol | 3.1.2.14 | G2583_0513 | -
AACPS4: acyl-[acyl-carrier-protein] synthetase  (n-C16:1) | acyl carrier protein + Hexadecenoate (n-C16:1) + ATP → Diphosphate + cis-hexadec-9-enoyl-[acyl-carrier protein] (n-C16:1) + AMP | cytosol | - | G2583_3491 and G2583_1354 | -
FA161ACPHi: fatty-acyl-ACP hydrolase | cis-hexadec-9-enoyl-[acyl-carrier protein] (n-C16:1) + H2O → acyl carrier protein + H+ + Hexadecenoate (n-C16:1) | cytosol | 3.1.2.14 | G2583_0513 | -
AACPS5: acyl-[acyl-carrier-protein] synthetase  (n-C18:1) | acyl carrier protein + octadecenoate (n-C18:1) + ATP → Diphosphate + cis-octadec-11-enoyl-[acyl-carrier protein] (n-C18:1) + AMP | cytosol | - | G2583_3491 and G2583_1354 | -
AACPS6: acyl-[acyl-carrier-protein] synthetase  (n-C18:0) | acyl carrier protein + octadecanoate (n-C18:0) + ATP → Diphosphate + Octadecanoyl-ACP (n-C18:0ACP) + AMP | cytosol | 6.2.1.20 | G2583_3491 and G2583_1354 | -
AACPS7: acyl-[acyl-carrier-protein] synthetase  (n-C12:0) | acyl carrier protein + Dodecanoate (n-C12:0) + ATP → Dodecanoyl-ACP (n-C12:0ACP) + Diphosphate + AMP | cytosol | 6.2.1. | G2583_3491 and G2583_1354 | -
FA120ACPHi: fatty-acyl-ACP hydrolase | Dodecanoyl-ACP (n-C12:0ACP) + H2O → acyl carrier protein + H+ + Dodecanoate (n-C12:0) | cytosol | 3.1.2.21 | G2583_0513 | -
AACPS8: acyl-[acyl-carrier-protein] synthetase  (n-C10:0) | Decanoate (n-C10:0) + acyl carrier protein + ATP → Diphosphate + Decanoyl-ACP (n-C10:0ACP) + AMP | cytosol | 6.2.1.20 | G2583_3491 and G2583_1354 | -
FA100ACPHi: fatty-acyl-ACP hydrolase | H2O + Decanoyl-ACP (n-C10:0ACP) → Decanoate (n-C10:0) + acyl carrier protein + H+ | cytosol | 3.1.2.21 | G2583_0513 | -
AACPS9: acyl-[acyl-carrier-protein] synthetase  (n-C8:0) | acyl carrier protein + ATP + octanoate (n-C8:0) → Octanoyl-ACP (n-C8:0ACP) + Diphosphate + AMP | cytosol | 6.2.1. | G2583_3491 and G2583_1354 | -
FA80ACPHi: fatty-acyl-ACP hydrolase | Octanoyl-ACP (n-C8:0ACP) + H2O → acyl carrier protein + H+ + octanoate (n-C8:0) | cytosol | 3.1.2.21 | G2583_0513 | -
EAR161y: enoyl-[acyl-carrier-protein] reductase (NADPH) (n-C16:1) | trans-3-cis-9-palmitoleoyl-[acyl-carrier protein] + H+ + NADPH → cis-hexadec-9-enoyl-[acyl-carrier protein] (n-C16:1) + NADP+ | cytosol | 1.3.1.10 | G2583_1630 | -
FA141ACPHi: fatty-acyl-ACP hydrolase | cis-tetradec-7-enoyl-[acyl-carrier protein] (n-C14:1) + H2O → acyl carrier protein + H+ + tetradecenoate (n-C14:1) | cytosol | 3.1.2.14 | G2583_0513 | -
EAR160y: enoyl-[acyl-carrier-protein] reductase (NADPH) (n-C16:0) | trans-Hexadec-2-enoyl-[acyl-carrier protein] + H+ + NADPH → Palmitoyl-ACP (n-C16:0ACP) + NADP+ | cytosol | 1.3.1.10 | G2583_1630 | -
EAR140y: enoyl-[acyl-carrier-protein] reductase (NADPH) (n-C14:0) | H+ + trans-Tetradec-2-enoyl-[acyl-carrier protein] + NADPH → Myristoyl-ACP (n-C14:0ACP) + NADP+ | cytosol | 2.3.1.86 | G2583_1630 | -
EAR120y: enoyl-[acyl-carrier-protein] reductase (NADPH) (n-C12:0) | H+ + NADPH + trans-Dodec-2-enoyl-[acyl-carrier protein] → Dodecanoyl-ACP (n-C12:0ACP) + NADP+ | cytosol | 2.3.1.86 | G2583_1630 | -
EAR100y: enoyl-[acyl-carrier-protein] reductase (NADPH) (n-C10:0) | trans-Dec-2-enoyl-[acyl-carrier protein] + H+ + NADPH → Decanoyl-ACP (n-C10:0ACP) + NADP+ | cytosol | 2.3.1.86 | G2583_1630 | -
T2DECAI: trans-2-decenoyl-ACP isomerase | trans-Dec-2-enoyl-[acyl-carrier protein] ⇌ cis-dec-3-enoyl-[acyl-carrier protein] (n-C10:1) | cytosol | - | G2583_1189 | -
3OAS121: 3-oxoacyl-[acyl-carrier-protein] synthase (n-C12:1) | H+ + cis-dec-3-enoyl-[acyl-carrier protein] (n-C10:1) + Malonyl-[acyl-carrier protein] → acyl carrier protein + CO2 + 3-oxo-cis-dodec-5-enoyl-[acyl-carrier protein] | cytosol | 2.3.1.41 | G2583_2860 | -
3OAR121: 3-oxoacyl-[acyl-carrier-protein] reductase (n-C12:1) | H+ + 3-oxo-cis-dodec-5-enoyl-[acyl-carrier protein] + NADPH → NADP+ + (R)-3-hydroxy-cis-dodec-5-enoyl-[acyl-carrier protein] | cytosol | 1.1.1.100 | G2583_1353 | -
3HAD121: 3-hydroxyacyl-[acyl-carrier-protein] dehydratase (n-C12:1) | (R)-3-hydroxy-cis-dodec-5-enoyl-[acyl-carrier protein] → H2O + trans-3-cis-5-dodecenoyl-[acyl-carrier protein] | cytosol | 4.2.1.61 | G2583_0183 or G2583_1189 | -
EAR121x: enoyl-[acyl-carrier-protein] reductase (NADH) (n-C12:1) | NADH + H+ + trans-3-cis-5-dodecenoyl-[acyl-carrier protein] → NAD+ + cis-dodec-5-enoyl-[acyl-carrier protein] (n-C12:1) | cytosol | 1.3.1.9 | G2583_1630 | -
3OAS141: 3-oxoacyl-[acyl-carrier-protein] synthase (n-C14:1) | Malonyl-[acyl-carrier protein] + H+ + cis-dodec-5-enoyl-[acyl-carrier protein] (n-C12:1) → acyl carrier protein + CO2 + 3-oxo-cis-myristol-7-eoyl-[acyl-carrier protein] | cytosol | 2.3.1.41 | G2583_2860 | -
3OAR141: 3-oxoacyl-[acyl-carrier-protein] reductase (n-C14:1) | 3-oxo-cis-myristol-7-eoyl-[acyl-carrier protein] + H+ + NADPH → (R)-3-hydroxy-cis-myristol-7-eoyl-[acyl-carrier protein] + NADP+ | cytosol | 1.1.1.100 | G2583_1353 | -
3HAD141: 3-hydroxyacyl-[acyl-carrier-protein] dehydratase (n-C14:1) | (R)-3-hydroxy-cis-myristol-7-eoyl-[acyl-carrier protein] → H2O + trans-3-cis-7-myristoleoyl-[acyl-carrier protein] | cytosol | 4.2.1.61 | G2583_1189 or G2583_0183 | -
EAR141x: enoyl-[acyl-carrier-protein] reductase (NADH) (n-C14:1) | NADH + H+ + trans-3-cis-7-myristoleoyl-[acyl-carrier protein] → cis-tetradec-7-enoyl-[acyl-carrier protein] (n-C14:1) + NAD+ | cytosol | 1.3.1.9 | G2583_1630 | -
EAR141y: enoyl-[acyl-carrier-protein] reductase (NADPH) (n-C14:1) | H+ + trans-3-cis-7-myristoleoyl-[acyl-carrier protein] + NADPH → cis-tetradec-7-enoyl-[acyl-carrier protein] (n-C14:1) + NADP+ | cytosol | 1.3.1.10 | G2583_1630 | -
EAR121y: enoyl-[acyl-carrier-protein] reductase (NADPH) (n-C12:1) | H+ + trans-3-cis-5-dodecenoyl-[acyl-carrier protein] + NADPH → NADP+ + cis-dodec-5-enoyl-[acyl-carrier protein] (n-C12:1) | cytosol | 1.3.1.10 | G2583_1630 | -
EAR80y: enoyl-[acyl-carrier-protein] reductase (NADPH) (n-C8:0) | H+ + NADPH + trans-Oct-2-enoyl-[acyl-carrier protein] → Octanoyl-ACP (n-C8:0ACP) + NADP+ | cytosol | 2.3.1.86 | G2583_1630 | -
EAR60y: enoyl-[acyl-carrier-protein] reductase (NADPH) (n-C6:0) | H+ + trans-Hex-2-enoyl-[acyl-carrier protein] + NADPH → Hexanoyl-ACP (n-C6:0ACP) + NADP+ | cytosol | 2.3.1.86 | G2583_1630 | -
EAR40y: enoyl-[acyl-carrier-protein] reductase (NADPH) (n-C4:0) | But-2-enoyl-[acyl-carrier protein] + H+ + NADPH → Butyryl-ACP (n-C4:0ACP) + NADP+ | cytosol | 2.3.1.86 | G2583_1630 | -
ALAALAr: D-alanine-D-alanine ligase (reversible) | 2 D-Alanine + ATP ⇌ H+ + D-Alanyl-D-alanine + ADP + Phosphate | cytosol | 6.3.2.4 | G2583_0489 or G2583_0096 | -
UGMDDS: UDP-N-acetylmuramoyl-L-alanyl-D-glutamyl-meso-2,6-diaminopimeloyl-D-alanyl-D-alanine synthetase | D-Alanyl-D-alanine + UDP-N-acetylmuramoyl-L-alanyl-D-gamma-glutamyl-meso-2,6-diaminopimelate + ATP → UDP-N-acetylmuramoyl-L-alanyl-D-glutamyl-meso-2,6-diaminopimeloyl-D-alanyl-D-alanine + ADP + H+ + Phosphate | cytosol | 6.3.2.10 | G2583_0090 | -
PAPPT3: phospho-N-acetylmuramoyl-pentapeptide-transferase (meso-2,6-diaminopimelate) | Undecaprenyl phosphate + UDP-N-acetylmuramoyl-L-alanyl-D-glutamyl-meso-2,6-diaminopimeloyl-D-alanyl-D-alanine → Undecaprenyl-diphospho-N-acetylmuramoyl-L-alanyl-D-glutamyl-meso-2,6-diaminopimeloyl-D-alanyl-D-alanine + UMP | cytosol | 2.7.8.13 | G2583_0091 | -
UAGPT3: UDP-N-acetylglucosamine-N-acetylmuramyl-(pentapeptide)pyrophosphoryl-undecaprenol N-acetylglucosamine transferase | Undecaprenyl-diphospho-N-acetylmuramoyl-L-alanyl-D-glutamyl-meso-2,6-diaminopimeloyl-D-alanyl-D-alanine + UDP-N-acetyl-D-glucosamine → H+ + Undecaprenyl-diphospho-N-acetylmuramoyl-(N-acetylglucosamine)-L-ala-D-glu-meso-2,6-diaminopimeloyl-D-ala-D-ala + UDP | cytosol | 2.4.1.227 | G2583_0094 | -
ETHAAL: Ethanolamine ammonia-lyase | Ethanolamine → Acetaldehyde + Ammonium | cytosol | 4.3.1.7 | G2583_2971 and G2583_2972 | -
FACOAL100t2pp: fatty-acid-CoA ligase (decanoate transport via vectoral Co-A coupling) | H+ [periplasm] + Decanoate (n-C10:0) [periplasm] + ATP [cytosol] + CoA [cytosol] → Diphosphate [cytosol] + H+ [cytosol] + Decanoyl-CoA (n-C10:0CoA) [cytosol] + AMP [cytosol] | several | - | G2583_2253 or G2583_2098 | -
FACOAE100: fatty-acid-CoA thioesterase (decanoate) | H2O + Decanoyl-CoA (n-C10:0CoA) → Decanoate (n-C10:0) + H+ + CoA | cytosol | 3.1.2.2 | G2583_0564 | -
FACOAL120t2pp: fatty-acid-CoA ligase (dodecanoate transport via vectoral Co-A coupling) | Dodecanoate (n-C12:0) [periplasm] + CoA [cytosol] + ATP [cytosol] + H+ [periplasm] → Diphosphate [cytosol] + Dodecanoyl-CoA (n-C12:0CoA) [cytosol] + H+ [cytosol] + AMP [cytosol] | several | - | G2583_2098 or G2583_2253 | -
FACOAE120: fatty-acid-CoA thioesterase (dodecanoate) | Dodecanoyl-CoA (n-C12:0CoA) + H2O → Dodecanoate (n-C12:0) + H+ + CoA | cytosol | 3.1.2.2 | G2583_0564 | -
FACOAL140t2pp: fatty-acid-CoA ligase (tetradecanoate transport via vectoral Co-A coupling) | H+ [periplasm] + tetradecanoate (n-C14:0) [periplasm] + CoA [cytosol] + ATP [cytosol] → Diphosphate [cytosol] + H+ [cytosol] + Tetradecanoyl-CoA (n-C14:0CoA) [cytosol] + AMP [cytosol] | several | - | G2583_2098 or G2583_2253 | -
FACOAE140: fatty-acid-CoA thioesterase (tetradecanoate) | Tetradecanoyl-CoA (n-C14:0CoA) + H2O → tetradecanoate (n-C14:0) + CoA + H+ | cytosol | 3.1.2.2 | G2583_0564 | -
FACOAL141t2pp: fatty-acid-CoA ligase (tetradecenoate transport via vectoral Co-A coupling) | H+ [periplasm] + tetradecenoate (n-C14:1) [periplasm] + CoA [cytosol] + ATP [cytosol] → Diphosphate [cytosol] + H+ [cytosol] + AMP [cytosol] + Tetradecenoyl-CoA (n-C14:1CoA) [cytosol] | several | - | G2583_2098 or G2583_2253 | -
FACOAE141: fatty-acid-CoA thioesterase (tetradecenoate) | H2O + Tetradecenoyl-CoA (n-C14:1CoA) → tetradecenoate (n-C14:1) + H+ + CoA | cytosol | - | G2583_0564 | -
FACOAL160t2pp: fatty-acid-CoA ligase (hexadecanoate transport via vectoral Co-A coupling) | H+ [periplasm] + Hexadecanoate (n-C16:0) [periplasm] + CoA [cytosol] + ATP [cytosol] → Diphosphate [cytosol] + H+ [cytosol] + Palmitoyl-CoA (n-C16:0CoA) [cytosol] + AMP [cytosol] | several | - | G2583_2098 or G2583_2253 | -
FACOAE160: fatty-acid-CoA thioesterase (hexadecanoate) | H2O + Palmitoyl-CoA (n-C16:0CoA) → H+ + CoA + Hexadecanoate (n-C16:0) | cytosol | 3.1.2.2, 3.1.2.22 | G2583_0564 | -
FACOAL161t2pp: fatty-acid-CoA ligase (hexadecenoate transport via vectoral Co-A coupling) | Hexadecenoate (n-C16:1) [periplasm] + H+ [periplasm] + CoA [cytosol] + ATP [cytosol] → Diphosphate [cytosol] + H+ [cytosol] + AMP [cytosol] + Hexadecenoyl-CoA (n-C16:1CoA) [cytosol] | several | - | G2583_2253 or G2583_2098 | -
FACOAE161: fatty-acid-CoA thioesterase (hexadecenoate) | H2O + Hexadecenoyl-CoA (n-C16:1CoA) → H+ + Hexadecenoate (n-C16:1) + CoA | cytosol | - | G2583_0564 | -
FACOAL180t2pp: fatty-acid-CoA ligase (octadecanoate transport via vectoral Co-A coupling) | H+ [periplasm] + octadecanoate (n-C18:0) [periplasm] + CoA [cytosol] + ATP [cytosol] → Diphosphate [cytosol] + H+ [cytosol] + AMP [cytosol] + Stearoyl-CoA (n-C18:0CoA) [cytosol] | several | - | G2583_2098 or G2583_2253 | -
FACOAE180: fatty-acid-CoA thioesterase (octadecanoate) | H2O + Stearoyl-CoA (n-C18:0CoA) → H+ + CoA + octadecanoate (n-C18:0) | cytosol | 3.1.2.2 | G2583_0564 | -
FACOAL181t2pp: fatty-acid-CoA ligase (octadecenoate transport via vectoral Co-A coupling) | H+ [periplasm] + octadecenoate (n-C18:1) [periplasm] + ATP [cytosol] + CoA [cytosol] → Diphosphate [cytosol] + H+ [cytosol] + Octadecenoyl-CoA (n-C18:1CoA) [cytosol] + AMP [cytosol] | several | - | G2583_2253 or G2583_2098 | -
FACOAE181: fatty-acid-CoA thioesterase (octadecenoate) | Octadecenoyl-CoA (n-C18:1CoA) + H2O → H+ + CoA + octadecenoate (n-C18:1) | cytosol | - | G2583_0564 | -
FACOAL60t2pp: fatty-acid-CoA ligase (hexanoate transport via vectoral Co-A coupling) | H+ [periplasm] + Hexanoate (n-C6:0) [periplasm] + CoA [cytosol] + ATP [cytosol] → Diphosphate [cytosol] + H+ [cytosol] + Hexanoyl-CoA (n-C6:0CoA) [cytosol] + AMP [cytosol] | several | - | G2583_2253 or G2583_2098 | -
FACOAE60: fatty-acid-CoA thioesterase (hexanoate) | H2O + Hexanoyl-CoA (n-C6:0CoA) → H+ + Hexanoate (n-C6:0) + CoA | cytosol | - | G2583_0564 | -
FACOAL80t2pp: fatty-acid-CoA ligase (octanoate transport via vectoral Co-A coupling) | octanoate (n-C8:0) [periplasm] + H+ [periplasm] + CoA [cytosol] + ATP [cytosol] → Diphosphate [cytosol] + H+ [cytosol] + Octanoyl-CoA (n-C8:0CoA) [cytosol] + AMP [cytosol] | several | - | G2583_2253 or G2583_2098 | -
FACOAE80: fatty-acid-CoA thioesterase (octanoate) | Octanoyl-CoA (n-C8:0CoA) + H2O → H+ + CoA + octanoate (n-C8:0) | cytosol | - | G2583_0564 | -
G1PACT: glucosamine-1-phosphate N-acetyltransferase | D-Glucosamine 1-phosphate + Acetyl-CoA → H+ + N-Acetyl-D-glucosamine 1-phosphate + CoA | cytosol | 2.3.1.157, 2.3.1.4 | G2583_4526 | -
UAGDP: UDP-N-acetylglucosamine diphosphorylase | UTP + H+ + N-Acetyl-D-glucosamine 1-phosphate → Diphosphate + UDP-N-acetyl-D-glucosamine | cytosol | 2.7.7.23 | G2583_4526 | -
ACGAMT: UDP-N-acetylglucosamine:undecaprenylphosphate N-acetylglucosamine -1-phosphate transferase | Undecaprenyl phosphate + UDP-N-acetyl-D-glucosamine → UMP + Undecaprenyl diphospho N-acetyl-glucosamine | cytosol | - | G2583_4578 | -
ACMAMUT: UDP-N-acetyl-D-mannosaminuronic acid transferase | UDP-N-acetyl-D-mannosaminouronate + Undecaprenyl diphospho N-acetyl-glucosamine → Undecaprenyl-diphospho-N-acetylglucosamine-N-acetylmannosaminuronate + H+ + UDP | cytosol | 2.4.1.180 | G2583_4589 | -
AADDGT: dTDP-N-4-acetamido-4,6-dideoxy-D-galactose transferase | Undecaprenyl-diphospho-N-acetylglucosamine-N-acetylmannosaminuronate + dTDP-4-acetamido-4,6-dideoxy-D-galactose → dTDP + H+ + Undecaprenyl-diphospho N-acetylglucosamine-N-acetylmannosaminuronate-N-acetamido-4,6-dideoxy-D-galactose | cytosol | 2.4.1.325 | G2583_4587 | -
UAG2E: UDP-N-acetylglucosamine 2-epimerase | UDP-N-acetyl-D-glucosamine ⇌ UDP-N-acetyl-D-mannosamine | cytosol | 5.1.3.14 | G2583_4580 | -
UACMAMO: UDP-N-acetyl-D-mannosamine oxidoreductase | H2O + 2 NAD+ + UDP-N-acetyl-D-mannosamine → 2 NADH + 3 H+ + UDP-N-acetyl-D-mannosaminouronate | cytosol | 1.1.1.336 | G2583_4581 | -
UAGCVT: UDP-N-acetylglucosamine 1-carboxyvinyltransferase | UDP-N-acetyl-D-glucosamine + Phosphoenolpyruvate → UDP-N-acetyl-3-O-(1-carboxyvinyl)-D-glucosamine + Phosphate | cytosol | 2.5.1.7 | G2583_3914 | -
UAPGR: UDP-N-acetylenolpyruvoylglucosamine reductase | H+ + UDP-N-acetyl-3-O-(1-carboxyvinyl)-D-glucosamine + NADPH → UDP-N-acetylmuramate + NADP+ | cytosol | 1.3.1.98 | G2583_4787 | -
UAMAS: UDP-N-acetylmuramoyl-L-alanine synthetase | UDP-N-acetylmuramate + L-Alanine + ATP → UDP-N-acetylmuramoyl-L-alanine + H+ + ADP + Phosphate | cytosol | 6.3.2.8 | G2583_0095 | -
UAMAGS: UDP-N-acetylmuramoyl-L-alanyl-D-glutamate synthetase | UDP-N-acetylmuramoyl-L-alanine + D-Glutamate + ATP → UDP-N-acetylmuramoyl-L-alanyl-D-glutamate + H+ + ADP + Phosphate | cytosol | 6.3.2.9 | G2583_0092 | -
UAAGDS: UDP-N-acetylmuramoyl-L-alanyl-D-glutamyl-meso-2,6-diaminopimelate synthetase | meso-2,6-Diaminoheptanedioate + UDP-N-acetylmuramoyl-L-alanyl-D-glutamate + ATP → ADP + H+ + Phosphate + UDP-N-acetylmuramoyl-L-alanyl-D-gamma-glutamyl-meso-2,6-diaminopimelate | cytosol | 6.3.2.13 | G2583_0089 | -
G1PTT: glucose-1-phosphate thymidylyltransferase | H+ + D-Glucose 1-phosphate + dTTP → Diphosphate + dTDPglucose | cytosol | 2.7.7.24 | G2583_4583 | -
TDPGDH: dTDPglucose 4,6-dehydratase | dTDPglucose → H2O + dTDP-4-dehydro-6-deoxy-D-glucose | cytosol | 4.2.1.46 | G2583_4582 | -
TDPAGTA: dTDP-4-amino-4,6-dideoxy-D-glucose transaminase | dTDP-4-dehydro-6-deoxy-D-glucose + L-Glutamate → 2-Oxoglutarate + dTDP-4-amino-4,6-dideoxy-D-galactose | cytosol | 2.6.1.59 | G2583_4585 | -
TDPADGAT: dTDP-4-amino-4,6-dideoxy-D-glucose acetyltransferase | dTDP-4-amino-4,6-dideoxy-D-galactose + Acetyl-CoA → H+ + CoA + dTDP-4-acetamido-4,6-dideoxy-D-galactose | cytosol | 2.3.1.210 | G2583_4584 | -
GALUi: UTP-glucose-1-phosphate uridylyltransferase (irreversible) | UTP + H+ + D-Glucose 1-phosphate → Diphosphate + UDPglucose | cytosol | 2.7.7.64, 2.7.7.9 | G2583_1510 | -
UDPGD: UDPglucose 6-dehydrogenase | H2O + UDPglucose + 2 NAD+ → 2 NADH + 3 H+ + UDP-D-glucuronate | cytosol | 1.1.1.22 | G2583_2549 | -
GF6PTA: glutamine-fructose-6-phosphate transaminase | L-Glutamine + D-Fructose 6-phosphate → D-Glucosamine 6-phosphate + L-Glutamate | cytosol | 2.6.1.16 | G2583_4525 | -
PGAMT: phosphoglucosamine mutase | D-Glucosamine 1-phosphate ⇌ D-Glucosamine 6-phosphate | cytosol | 5.4.2.10 | G2583_3901 | -
GLUR: glutamate racemase | D-Glutamate ⇌ L-Glutamate | cytosol | 5.1.1.3 | G2583_4782 | -
MI1PP: myo-inositol 1-phosphatase | 1D-myo-Inositol 1-phosphate + H2O → Phosphate + myo-Inositol | cytosol | 3.1.3.25 | G2583_3063 | -
UDCPDP: undecaprenyl-diphosphatase | H2O + Undecaprenyl diphosphate → H+ + Undecaprenyl phosphate + Phosphate | cytosol | - | G2583_1071 or G2583_1619 or G2583_3781 | -
UPLA4NT: Undecaprenyl phosphate 4-amino-4-deoxy L-arabinose synthase | Undecaprenyl phosphate + uridine 5''-diphospho-{beta}-4-deoxy-4-amino-L-arabinose → undecaprenyl phosphate-4-amino-4-deoxy-L-arabinose + UDP | cytosol | - | G2583_2794 | -
UDCPDPpp: undecaprenyl-diphosphatase (periplasm) | Undecaprenyl diphosphate + H2O → H+ + Undecaprenyl phosphate + Phosphate | periplasm | - | G2583_1619 or G2583_3781 or G2583_1071 | -
GDMANE: GDP-4-dehydro-6-deoxy-D-mannose epimerase | GDP-4-dehydro-6-deoxy-D-mannose → GDP-4-oxo-L-fucose | cytosol | 5 | G2583_2575 | -
GOFUCR: GDP-4-oxo-L-fucose reductase | GDP-4-oxo-L-fucose + H+ + NADPH → GDP-L-fucose + NADP+ | cytosol | 1.1.1.271 | G2583_2575 | -
GDPMNH: GDP-mannose mannosyl hydrolase | H2O + GDP-D-mannose → H+ + GDP + D-Mannose | cytosol | - | G2583_2574 | -
GDPMNP: GDP-mannose phyrophosphatase | H2O + GDP-D-mannose → D-Mannose 1-phosphate + 2 H+ + GMP | cytosol | 3.6.1.-, 3.6.1.21 | G2583_2989 | -
MAN1PT2: mannose-1-phosphate guanylyltransferase (GDP) | D-Mannose 1-phosphate + H+ + GDP → GDP-D-mannose + Phosphate | cytosol | 2.7.7.22 | G2583_2572 | -
GMAND: GDP-D-mannose dehydratase | GDP-D-mannose → H2O + GDP-4-dehydro-6-deoxy-D-mannose | cytosol | 4.2.1.47 | G2583_2576 | -